ecModel_batch (SysBioChalmers/EnzymeConstrained_humanModels): Leukotriene metabolism (part 2 of 11)
Organism: Homo sapiens
2101 reactions and 206 genes.

206. (arm)
   leukotriene B4 + NADP+ -> pmet_HMR_1102  (mitochondria)
   Genes: DHRS4 or CBR1 or CBR3

207. (No1)
   1.1431e-06 prot_Q9BTZ2 [extracellular] + pmet_HMR_1102 [mitochondria] -> 12-keto-LTB4 [mitochondria] + H+ [mitochondria] + NADPH [mitochondria]
   Genes: DHRS4

208. (No2)
   1.1431e-06 prot_P16152 [extracellular] + pmet_HMR_1102 [mitochondria] -> 12-keto-LTB4 [mitochondria] + H+ [mitochondria] + NADPH [mitochondria]
   Genes: CBR1

209. (No3)
   1.1431e-06 prot_O75828 [extracellular] + pmet_HMR_1102 [mitochondria] -> 12-keto-LTB4 [mitochondria] + H+ [mitochondria] + NADPH [mitochondria]
   Genes: CBR3

210. (arm)
   leukotriene B4 + NAD+ -> pmet_HMR_1103  (endoplasmic reticulum)
   Genes: DHRS4 or CBR1 or CBR3

211. (No1)
   1.1292e-06 prot_Q9BTZ2 [extracellular] + pmet_HMR_1103 [endoplasmic reticulum] -> 12-keto-LTB4 [endoplasmic reticulum] + H+ [endoplasmic reticulum] + NADH [endoplasmic reticulum]
   Genes: DHRS4

212. (arm)
   12-keto-LTB4 + H+ + NADPH + O2 -> pmet_HMR_1108  (endoplasmic reticulum)
   Genes: CYP4F11 or CYP4F22 or CYP4F2 or CYP4F8 or CYP4F3

213. (No1)
   0.0006065 prot_Q9HBI6 [extracellular] + pmet_HMR_1108 [endoplasmic reticulum] -> 12-oxo-20-hydroxy-LTB4 [endoplasmic reticulum] + H2O [endoplasmic reticulum] + NADP+ [endoplasmic reticulum]
   Genes: CYP4F11

214. (arm)
   12-oxo-20-hydroxy-LTB4 + H+ + NADPH + O2 -> pmet_HMR_1110  (endoplasmic reticulum)
   Genes: CYP4F11 or CYP4F22 or CYP4F2 or CYP4F8 or CYP4F3

215. (No1)
   0.0006065 prot_Q9HBI6 [extracellular] + pmet_HMR_1110 [endoplasmic reticulum] -> 12-oxo-20-dihydroxy-LTB4 [endoplasmic reticulum] + H2O [endoplasmic reticulum] + NADP+ [endoplasmic reticulum]
   Genes: CYP4F11

216. (arm)
   12-oxo-20-dihydroxy-LTB4 + H+ + NADPH + O2 -> pmet_HMR_1112  (endoplasmic reticulum)
   Genes: CYP4F11 or CYP4F22 or CYP4F2 or CYP4F8 or CYP4F3

217. (No1)
   0.0006065 prot_Q9HBI6 [extracellular] + pmet_HMR_1112 [endoplasmic reticulum] -> 12-oxo-20-trihydroxy-LTB4 [endoplasmic reticulum] + H2O [endoplasmic reticulum] + NADP+ [endoplasmic reticulum]
   Genes: CYP4F11

218. (reversible)
   12-oxo-20-trihydroxy-LTB4 -> 12-oxo-20-carboxy-LTB4 + H+ + H2O  (endoplasmic reticulum)

219. HMR_1115
   12-oxo-20-carboxy-LTB4 + H+ + H2O -> 12-oxo-20-trihydroxy-LTB4  (endoplasmic reticulum)

220. (reversible) (arm)
   12-oxo-20-carboxy-LTB4 + H+ + NADPH -> pmet_HMR_1117_REV  (endoplasmic reticulum)
   Genes: DHRS4 or CBR1 or CBR3

221. (reversible) (No1)
   1.5518e-06 prot_Q9BTZ2 [extracellular] + pmet_HMR_1117_REV [endoplasmic reticulum] -> 12-oxo-10,11-dihydro-20-COOH-LTB4 [endoplasmic reticulum] + NADP+ [endoplasmic reticulum]
   Genes: DHRS4

222. (arm)
   12-oxo-10,11-dihydro-20-COOH-LTB4 + NADP+ -> pmet_HMR_1117  (endoplasmic reticulum)
   Genes: DHRS4 or CBR1 or CBR3

223. (No1)
   1.1431e-06 prot_Q9BTZ2 [extracellular] + pmet_HMR_1117 [endoplasmic reticulum] -> 12-oxo-20-carboxy-LTB4 [endoplasmic reticulum] + H+ [endoplasmic reticulum] + NADPH [endoplasmic reticulum]
   Genes: DHRS4

224. (No2)
   1.1431e-06 prot_P16152 [extracellular] + pmet_HMR_1117 [endoplasmic reticulum] -> 12-oxo-20-carboxy-LTB4 [endoplasmic reticulum] + H+ [endoplasmic reticulum] + NADPH [endoplasmic reticulum]
   Genes: CBR1

225. (No3)
   1.1431e-06 prot_O75828 [extracellular] + pmet_HMR_1117 [endoplasmic reticulum] -> 12-oxo-20-carboxy-LTB4 [endoplasmic reticulum] + H+ [endoplasmic reticulum] + NADPH [endoplasmic reticulum]
   Genes: CBR3

226. (reversible) (No2)
   1.5518e-06 prot_P16152 [extracellular] + pmet_HMR_1117_REV [endoplasmic reticulum] -> 12-oxo-10,11-dihydro-20-COOH-LTB4 [endoplasmic reticulum] + NADP+ [endoplasmic reticulum]
   Genes: CBR1

227. (reversible) (No3)
   1.5518e-06 prot_O75828 [extracellular] + pmet_HMR_1117_REV [endoplasmic reticulum] -> 12-oxo-10,11-dihydro-20-COOH-LTB4 [endoplasmic reticulum] + NADP+ [endoplasmic reticulum]
   Genes: CBR3

228. (No2)
   0.00010808 prot_Q6NT55 [extracellular] + pmet_HMR_1112 [endoplasmic reticulum] -> 12-oxo-20-trihydroxy-LTB4 [endoplasmic reticulum] + H2O [endoplasmic reticulum] + NADP+ [endoplasmic reticulum]
   Genes: CYP4F22

229. (No3)
   0.0006065 prot_P78329 [extracellular] + pmet_HMR_1112 [endoplasmic reticulum] -> 12-oxo-20-trihydroxy-LTB4 [endoplasmic reticulum] + H2O [endoplasmic reticulum] + NADP+ [endoplasmic reticulum]
   Genes: CYP4F2

230. (No4)
   2.1786e-05 prot_P98187 [extracellular] + pmet_HMR_1112 [endoplasmic reticulum] -> 12-oxo-20-trihydroxy-LTB4 [endoplasmic reticulum] + H2O [endoplasmic reticulum] + NADP+ [endoplasmic reticulum]
   Genes: CYP4F8

231. (No5)
   9.1075e-06 prot_Q08477 [extracellular] + pmet_HMR_1112 [endoplasmic reticulum] -> 12-oxo-20-trihydroxy-LTB4 [endoplasmic reticulum] + H2O [endoplasmic reticulum] + NADP+ [endoplasmic reticulum]
   Genes: CYP4F3

232. (No2)
   0.00010808 prot_Q6NT55 [extracellular] + pmet_HMR_1110 [endoplasmic reticulum] -> 12-oxo-20-dihydroxy-LTB4 [endoplasmic reticulum] + H2O [endoplasmic reticulum] + NADP+ [endoplasmic reticulum]
   Genes: CYP4F22

233. (No3)
   0.0006065 prot_P78329 [extracellular] + pmet_HMR_1110 [endoplasmic reticulum] -> 12-oxo-20-dihydroxy-LTB4 [endoplasmic reticulum] + H2O [endoplasmic reticulum] + NADP+ [endoplasmic reticulum]
   Genes: CYP4F2

234. (No4)
   2.1786e-05 prot_P98187 [extracellular] + pmet_HMR_1110 [endoplasmic reticulum] -> 12-oxo-20-dihydroxy-LTB4 [endoplasmic reticulum] + H2O [endoplasmic reticulum] + NADP+ [endoplasmic reticulum]
   Genes: CYP4F8

235. (No5)
   9.1075e-06 prot_Q08477 [extracellular] + pmet_HMR_1110 [endoplasmic reticulum] -> 12-oxo-20-dihydroxy-LTB4 [endoplasmic reticulum] + H2O [endoplasmic reticulum] + NADP+ [endoplasmic reticulum]
   Genes: CYP4F3

236. (No2)
   0.00010808 prot_Q6NT55 [extracellular] + pmet_HMR_1108 [endoplasmic reticulum] -> 12-oxo-20-hydroxy-LTB4 [endoplasmic reticulum] + H2O [endoplasmic reticulum] + NADP+ [endoplasmic reticulum]
   Genes: CYP4F22

237. (No3)
   0.0006065 prot_P78329 [extracellular] + pmet_HMR_1108 [endoplasmic reticulum] -> 12-oxo-20-hydroxy-LTB4 [endoplasmic reticulum] + H2O [endoplasmic reticulum] + NADP+ [endoplasmic reticulum]
   Genes: CYP4F2

238. (No4)
   2.1786e-05 prot_P98187 [extracellular] + pmet_HMR_1108 [endoplasmic reticulum] -> 12-oxo-20-hydroxy-LTB4 [endoplasmic reticulum] + H2O [endoplasmic reticulum] + NADP+ [endoplasmic reticulum]
   Genes: CYP4F8

239. (No5)
   9.1075e-06 prot_Q08477 [extracellular] + pmet_HMR_1108 [endoplasmic reticulum] -> 12-oxo-20-hydroxy-LTB4 [endoplasmic reticulum] + H2O [endoplasmic reticulum] + NADP+ [endoplasmic reticulum]
   Genes: CYP4F3

240. (arm)
   12-keto-LTB4 + GSH -> pmet_HMR_1121  (endoplasmic reticulum)
   Genes: MGST1 or GSTO2 or GSTP1 or MGST2 or GSTT2 or GSTZ1 or GSTT2B or GSTM1 or GSTM5 or GSTM3 or MGST3 or PTGES or GSTO1 or HPGDS or GSTM4 or GSTA4 or GSTA3 or GSTA5 or GSTK1 or GSTM2 or GSTA1 or GSTA2

241. (No1)
   2.0276e-07 prot_P10620 [extracellular] + pmet_HMR_1121 [endoplasmic reticulum] -> 12-oxo-c-LTB3 [endoplasmic reticulum]
   Genes: MGST1

242. (reversible) (arm)
   12-oxo-c-LTB3 -> pmet_HMR_1121_REV  (endoplasmic reticulum)
   Genes: MGST1 or GSTO2 or GSTP1 or MGST2 or GSTT2 or GSTZ1 or GSTT2B or GSTM1 or GSTM5 or GSTM3 or MGST3 or PTGES or GSTO1 or HPGDS or GSTM4 or GSTA4 or GSTA3 or GSTA5 or GSTK1 or GSTM2 or GSTA1 or GSTA2

243. (reversible) (No1)
   2.8935e-08 prot_P10620 [extracellular] + pmet_HMR_1121_REV [endoplasmic reticulum] -> 12-keto-LTB4 [endoplasmic reticulum] + GSH [endoplasmic reticulum]
   Genes: MGST1

244. (reversible) (No2)
   2.8935e-08 prot_Q9H4Y5 [extracellular] + pmet_HMR_1121_REV [endoplasmic reticulum] -> 12-keto-LTB4 [endoplasmic reticulum] + GSH [endoplasmic reticulum]
   Genes: GSTO2

245. (reversible) (No3)
   2.8935e-08 prot_P09211 [extracellular] + pmet_HMR_1121_REV [endoplasmic reticulum] -> 12-keto-LTB4 [endoplasmic reticulum] + GSH [endoplasmic reticulum]
   Genes: GSTP1

246. (reversible) (No4)
   2.8935e-08 prot_Q99735 [extracellular] + pmet_HMR_1121_REV [endoplasmic reticulum] -> 12-keto-LTB4 [endoplasmic reticulum] + GSH [endoplasmic reticulum]
   Genes: MGST2

247. (reversible) (No5)
   2.8935e-08 prot_O43708 [extracellular] + pmet_HMR_1121_REV [endoplasmic reticulum] -> 12-keto-LTB4 [endoplasmic reticulum] + GSH [endoplasmic reticulum]
   Genes: GSTZ1

248. (reversible) (No6)
   2.8935e-08 prot_P0CG30 [extracellular] + pmet_HMR_1121_REV [endoplasmic reticulum] -> 12-keto-LTB4 [endoplasmic reticulum] + GSH [endoplasmic reticulum]
   Genes: GSTT2B

249. (reversible) (No7)
   2.8935e-08 prot_P09488 [extracellular] + pmet_HMR_1121_REV [endoplasmic reticulum] -> 12-keto-LTB4 [endoplasmic reticulum] + GSH [endoplasmic reticulum]
   Genes: GSTM1

250. (reversible) (No8)
   2.8935e-08 prot_P46439 [extracellular] + pmet_HMR_1121_REV [endoplasmic reticulum] -> 12-keto-LTB4 [endoplasmic reticulum] + GSH [endoplasmic reticulum]
   Genes: GSTM5

251. (reversible) (No9)
   2.8935e-08 prot_P21266 [extracellular] + pmet_HMR_1121_REV [endoplasmic reticulum] -> 12-keto-LTB4 [endoplasmic reticulum] + GSH [endoplasmic reticulum]
   Genes: GSTM3

252. (reversible) (No10)
   2.8935e-08 prot_O14880 [extracellular] + pmet_HMR_1121_REV [endoplasmic reticulum] -> 12-keto-LTB4 [endoplasmic reticulum] + GSH [endoplasmic reticulum]
   Genes: MGST3

253. (reversible) (No11)
   3.7037e-06 prot_O14684 [extracellular] + pmet_HMR_1121_REV [endoplasmic reticulum] -> 12-keto-LTB4 [endoplasmic reticulum] + GSH [endoplasmic reticulum]
   Genes: PTGES

254. (reversible) (No12)
   2.8935e-08 prot_P78417 [extracellular] + pmet_HMR_1121_REV [endoplasmic reticulum] -> 12-keto-LTB4 [endoplasmic reticulum] + GSH [endoplasmic reticulum]
   Genes: GSTO1

255. (reversible) (No13)
   2.8935e-08 prot_O60760 [extracellular] + pmet_HMR_1121_REV [endoplasmic reticulum] -> 12-keto-LTB4 [endoplasmic reticulum] + GSH [endoplasmic reticulum]
   Genes: HPGDS

256. (reversible) (No14)
   2.8935e-08 prot_Q03013 [extracellular] + pmet_HMR_1121_REV [endoplasmic reticulum] -> 12-keto-LTB4 [endoplasmic reticulum] + GSH [endoplasmic reticulum]
   Genes: GSTM4

257. (reversible) (No15)
   2.8935e-08 prot_O15217 [extracellular] + pmet_HMR_1121_REV [endoplasmic reticulum] -> 12-keto-LTB4 [endoplasmic reticulum] + GSH [endoplasmic reticulum]
   Genes: GSTA4

258. (reversible) (No16)
   2.8935e-08 prot_Q16772 [extracellular] + pmet_HMR_1121_REV [endoplasmic reticulum] -> 12-keto-LTB4 [endoplasmic reticulum] + GSH [endoplasmic reticulum]
   Genes: GSTA3

259. (reversible) (No17)
   2.8935e-08 prot_Q7RTV2 [extracellular] + pmet_HMR_1121_REV [endoplasmic reticulum] -> 12-keto-LTB4 [endoplasmic reticulum] + GSH [endoplasmic reticulum]
   Genes: GSTA5

260. (reversible) (No18)
   2.8935e-08 prot_Q9Y2Q3 [extracellular] + pmet_HMR_1121_REV [endoplasmic reticulum] -> 12-keto-LTB4 [endoplasmic reticulum] + GSH [endoplasmic reticulum]
   Genes: GSTK1

261. (reversible) (No19)
   2.8935e-08 prot_P28161 [extracellular] + pmet_HMR_1121_REV [endoplasmic reticulum] -> 12-keto-LTB4 [endoplasmic reticulum] + GSH [endoplasmic reticulum]
   Genes: GSTM2

262. (reversible) (No20)
   2.8935e-08 prot_P08263 [extracellular] + pmet_HMR_1121_REV [endoplasmic reticulum] -> 12-keto-LTB4 [endoplasmic reticulum] + GSH [endoplasmic reticulum]
   Genes: GSTA1

263. (reversible) (No21)
   2.8935e-08 prot_P09210 [extracellular] + pmet_HMR_1121_REV [endoplasmic reticulum] -> 12-keto-LTB4 [endoplasmic reticulum] + GSH [endoplasmic reticulum]
   Genes: GSTA2

264. (No2)
   2.0276e-07 prot_Q9H4Y5 [extracellular] + pmet_HMR_1121 [endoplasmic reticulum] -> 12-oxo-c-LTB3 [endoplasmic reticulum]
   Genes: GSTO2

265. (No3)
   2.0276e-07 prot_P09211 [extracellular] + pmet_HMR_1121 [endoplasmic reticulum] -> 12-oxo-c-LTB3 [endoplasmic reticulum]
   Genes: GSTP1

266. (No4)
   2.0276e-07 prot_Q99735 [extracellular] + pmet_HMR_1121 [endoplasmic reticulum] -> 12-oxo-c-LTB3 [endoplasmic reticulum]
   Genes: MGST2

267. (No5)
   2.0276e-07 prot_O43708 [extracellular] + pmet_HMR_1121 [endoplasmic reticulum] -> 12-oxo-c-LTB3 [endoplasmic reticulum]
   Genes: GSTZ1

268. (No6)
   2.0276e-07 prot_P0CG30 [extracellular] + pmet_HMR_1121 [endoplasmic reticulum] -> 12-oxo-c-LTB3 [endoplasmic reticulum]
   Genes: GSTT2B

269. (No7)
   2.0276e-07 prot_P09488 [extracellular] + pmet_HMR_1121 [endoplasmic reticulum] -> 12-oxo-c-LTB3 [endoplasmic reticulum]
   Genes: GSTM1

270. (No8)
   2.0276e-07 prot_P46439 [extracellular] + pmet_HMR_1121 [endoplasmic reticulum] -> 12-oxo-c-LTB3 [endoplasmic reticulum]
   Genes: GSTM5

271. (No9)
   2.0276e-07 prot_P21266 [extracellular] + pmet_HMR_1121 [endoplasmic reticulum] -> 12-oxo-c-LTB3 [endoplasmic reticulum]
   Genes: GSTM3

272. (No10)
   2.0276e-07 prot_O14880 [extracellular] + pmet_HMR_1121 [endoplasmic reticulum] -> 12-oxo-c-LTB3 [endoplasmic reticulum]
   Genes: MGST3

273. (No11)
   3.7037e-06 prot_O14684 [extracellular] + pmet_HMR_1121 [endoplasmic reticulum] -> 12-oxo-c-LTB3 [endoplasmic reticulum]
   Genes: PTGES

274. (No12)
   2.0276e-07 prot_P78417 [extracellular] + pmet_HMR_1121 [endoplasmic reticulum] -> 12-oxo-c-LTB3 [endoplasmic reticulum]
   Genes: GSTO1

275. (No13)
   2.0276e-07 prot_O60760 [extracellular] + pmet_HMR_1121 [endoplasmic reticulum] -> 12-oxo-c-LTB3 [endoplasmic reticulum]
   Genes: HPGDS

276. (No14)
   2.0276e-07 prot_Q03013 [extracellular] + pmet_HMR_1121 [endoplasmic reticulum] -> 12-oxo-c-LTB3 [endoplasmic reticulum]
   Genes: GSTM4

277. (No15)
   2.0276e-07 prot_O15217 [extracellular] + pmet_HMR_1121 [endoplasmic reticulum] -> 12-oxo-c-LTB3 [endoplasmic reticulum]
   Genes: GSTA4

278. (No16)
   2.0276e-07 prot_Q16772 [extracellular] + pmet_HMR_1121 [endoplasmic reticulum] -> 12-oxo-c-LTB3 [endoplasmic reticulum]
   Genes: GSTA3

279. (No17)
   2.0276e-07 prot_Q7RTV2 [extracellular] + pmet_HMR_1121 [endoplasmic reticulum] -> 12-oxo-c-LTB3 [endoplasmic reticulum]
   Genes: GSTA5

280. (No18)
   2.0276e-07 prot_Q9Y2Q3 [extracellular] + pmet_HMR_1121 [endoplasmic reticulum] -> 12-oxo-c-LTB3 [endoplasmic reticulum]
   Genes: GSTK1

281. (No19)
   2.0276e-07 prot_P28161 [extracellular] + pmet_HMR_1121 [endoplasmic reticulum] -> 12-oxo-c-LTB3 [endoplasmic reticulum]
   Genes: GSTM2

282. (No20)
   2.0276e-07 prot_P08263 [extracellular] + pmet_HMR_1121 [endoplasmic reticulum] -> 12-oxo-c-LTB3 [endoplasmic reticulum]
   Genes: GSTA1

283. (No21)
   2.0276e-07 prot_P09210 [extracellular] + pmet_HMR_1121 [endoplasmic reticulum] -> 12-oxo-c-LTB3 [endoplasmic reticulum]
   Genes: GSTA2

284. (No2)
   1.1292e-06 prot_P16152 [extracellular] + pmet_HMR_1103 [endoplasmic reticulum] -> 12-keto-LTB4 [endoplasmic reticulum] + H+ [endoplasmic reticulum] + NADH [endoplasmic reticulum]
   Genes: CBR1

285. (No3)
   1.1292e-06 prot_O75828 [extracellular] + pmet_HMR_1103 [endoplasmic reticulum] -> 12-keto-LTB4 [endoplasmic reticulum] + H+ [endoplasmic reticulum] + NADH [endoplasmic reticulum]
   Genes: CBR3

286. (arm)
   leukotriene B4 + NADP+ -> pmet_HMR_1105  (peroxisome)
   Genes: DHRS4 or CBR1 or CBR3

287. (No1)
   1.1431e-06 prot_Q9BTZ2 [extracellular] + pmet_HMR_1105 [peroxisome] -> 12-keto-LTB4 [peroxisome] + H+ [peroxisome] + NADPH [peroxisome]
   Genes: DHRS4

288. (arm)
   12-keto-LTB4 + GSH -> pmet_HMR_1122  (peroxisome)
   Genes: MGST1 or GSTO2 or GSTP1 or MGST2 or GSTT2 or GSTZ1 or GSTT2B or GSTM1 or GSTM5 or GSTM3 or MGST3 or PTGES or GSTO1 or HPGDS or GSTM4 or GSTA4 or GSTA3 or GSTA5 or GSTK1 or GSTM2 or GSTA1 or GSTA2

289. (No1)
   2.0276e-07 prot_P10620 [extracellular] + pmet_HMR_1122 [peroxisome] -> 12-oxo-c-LTB3 [peroxisome]
   Genes: MGST1

290. (reversible) (arm)
   12-oxo-c-LTB3 -> pmet_HMR_1122_REV  (peroxisome)
   Genes: MGST1 or GSTO2 or GSTP1 or MGST2 or GSTT2 or GSTZ1 or GSTT2B or GSTM1 or GSTM5 or GSTM3 or MGST3 or PTGES or GSTO1 or HPGDS or GSTM4 or GSTA4 or GSTA3 or GSTA5 or GSTK1 or GSTM2 or GSTA1 or GSTA2

291. (reversible) (No1)
   2.8935e-08 prot_P10620 [extracellular] + pmet_HMR_1122_REV [peroxisome] -> 12-keto-LTB4 [peroxisome] + GSH [peroxisome]
   Genes: MGST1

292. (arm)
   12-keto-LTB4 + H+ + NADH -> pmet_HMR_1230  (peroxisome)
   Genes: PTGR1 or HSD17B12 or TECRL

293. (No1)
   3.7037e-06 prot_Q14914 [extracellular] + pmet_HMR_1230 [peroxisome] -> 10,11-dihydro-12-oxo-LTB4 [peroxisome] + NAD+ [peroxisome]
   Genes: PTGR1

294. (arm)
   10,11-dihydro-12-oxo-LTB4 + H+ + NADPH -> pmet_HMR_1233  (peroxisome)
   Genes: DHRS4 or CBR1 or CBR3

295. (No1)
   1.5518e-06 prot_Q9BTZ2 [extracellular] + pmet_HMR_1233 [peroxisome] -> 10,11-dihydro-LTB4 [peroxisome] + NADP+ [peroxisome]
   Genes: DHRS4

296. (reversible) (arm)
   10,11-dihydro-LTB4 + ATP + CoA -> pmet_HMR_1266_REV  (peroxisome)
   Genes: ACSL4 or ACSBG1 or ACSL3 or ACSBG2 or SLC27A2 or ACSL1 or ACSL6 or ACSL5 or MEIKIN

297. (reversible) (No1)
   0.0095785 prot_O60488 [extracellular] + pmet_HMR_1266_REV [peroxisome] -> 10,11-dihydro-LTB4-CoA [peroxisome] + AMP [peroxisome] + PPi [peroxisome]
   Genes: ACSL4

298. (arm)
   10,11-dihydro-LTB4-CoA + AMP + PPi -> pmet_HMR_1266  (peroxisome)
   Genes: ACSL4 or ACSBG1 or ACSL3 or ACSBG2 or SLC27A2 or ACSL1 or ACSL6 or ACSL5 or MEIKIN

299. (No1)
   0.00023148 prot_O60488 [extracellular] + pmet_HMR_1266 [peroxisome] -> 10,11-dihydro-LTB4 [peroxisome] + ATP [peroxisome] + CoA [peroxisome]
   Genes: ACSL4

300. (No2)
   0.00023148 prot_Q96GR2 [extracellular] + pmet_HMR_1266 [peroxisome] -> 10,11-dihydro-LTB4 [peroxisome] + ATP [peroxisome] + CoA [peroxisome]
   Genes: ACSBG1

301. (No3)
   0.00023148 prot_O95573 [extracellular] + pmet_HMR_1266 [peroxisome] -> 10,11-dihydro-LTB4 [peroxisome] + ATP [peroxisome] + CoA [peroxisome]
   Genes: ACSL3

302. (No4)
   0.00023148 prot_Q5FVE4 [extracellular] + pmet_HMR_1266 [peroxisome] -> 10,11-dihydro-LTB4 [peroxisome] + ATP [peroxisome] + CoA [peroxisome]
   Genes: ACSBG2

303. (No5)
   0.00023148 prot_O14975 [extracellular] + pmet_HMR_1266 [peroxisome] -> 10,11-dihydro-LTB4 [peroxisome] + ATP [peroxisome] + CoA [peroxisome]
   Genes: SLC27A2

304. (No6)
   0.00023148 prot_P33121 [extracellular] + pmet_HMR_1266 [peroxisome] -> 10,11-dihydro-LTB4 [peroxisome] + ATP [peroxisome] + CoA [peroxisome]
   Genes: ACSL1

305. (No7)
   0.00023148 prot_Q9UKU0 [extracellular] + pmet_HMR_1266 [peroxisome] -> 10,11-dihydro-LTB4 [peroxisome] + ATP [peroxisome] + CoA [peroxisome]
   Genes: ACSL6

306. (No8)
   0.00023148 prot_Q9ULC5 [extracellular] + pmet_HMR_1266 [peroxisome] -> 10,11-dihydro-LTB4 [peroxisome] + ATP [peroxisome] + CoA [peroxisome]
   Genes: ACSL5

307. (No9)
   0.00023148 prot_A0A087WXM9 [extracellular] + pmet_HMR_1266 [peroxisome] -> 10,11-dihydro-LTB4 [peroxisome] + ATP [peroxisome] + CoA [peroxisome]
   Genes: MEIKIN

308. (arm)
   10,11-dihydro-LTB4-CoA + O2 -> pmet_HMR_1271  (peroxisome)
   Genes: ACOX3 or ACOX1

309. (No1)
   12.8601 prot_O15254 [extracellular] + pmet_HMR_1271 [peroxisome] -> 5(S),12(R)-dihydroxy-eicosa-2,8-trans-6,14-cis-tetraenoyl-CoA [peroxisome] + H2O2 [peroxisome]
   Genes: ACOX3

310. (No1)
   5(S),12(R)-dihydroxy-eicosa-2,8-trans-6,14-cis-tetraenoyl-CoA [peroxisome] + H2O [peroxisome] + 1.5288e-07 prot_P40939 [extracellular] + 1.5288e-07 prot_Q08426 [extracellular] + 1.5288e-07 prot_O75521 [extracellular] + 1.5288e-07 prot_P42126 [extracellular] -> 3(S),5(S),12(R)-trihydroxy-eicosa-8-trans-6,14-cis-trienoyl-CoA [peroxisome]
   Genes: HADHA and EHHADH and ECI1 and ECI2

311. (No1)
   3(S),5(S),12(R)-trihydroxy-eicosa-8-trans-6,14-cis-trienoyl-CoA [peroxisome] + NAD+ [peroxisome] + 1.5288e-07 prot_Q08426 [extracellular] + 1.5288e-07 prot_P09110 [extracellular] + 1.5288e-07 prot_P51659 [extracellular] -> 3-oxo-5(S),12(R)-dihydroxy-eicosa-8-trans-6,14-cis-trienoyl-CoA [peroxisome] + H+ [peroxisome] + NADH [peroxisome]
   Genes: ACAA1 and EHHADH and HSD17B4

312. (No1)
   3-oxo-5(S),12(R)-dihydroxy-eicosa-8-trans-6,14-cis-trienoyl-CoA [peroxisome] + CoA [peroxisome] + 1.8769e-05 prot_P09110 [extracellular] + 1.8769e-05 prot_Q9ULV0 [extracellular] -> 3(S),10(R)-OH-octadeca-6-trans-4,12-cis-trienoyl-CoA [peroxisome] + acetyl-CoA [peroxisome]
   Genes: ACAA1 and MYO5B

313. (arm)
   3(S),10(R)-OH-octadeca-6-trans-4,12-cis-trienoyl-CoA + H2O -> pmet_HMR_1279  (peroxisome)
   Genes: ACOT7 or ACOT2 or BAAT or ACOT4 or ACOT1 or ACOT6

314. (No1)
   8.4175e-07 prot_O00154 [extracellular] + pmet_HMR_1279 [peroxisome] -> 3(S),10(R)-OH-octadeca-6-trans-4,12-cis-trienoate [peroxisome] + CoA [peroxisome] + H+ [peroxisome]
   Genes: ACOT7

315. (No2)
   8.4175e-07 prot_P49753 [extracellular] + pmet_HMR_1279 [peroxisome] -> 3(S),10(R)-OH-octadeca-6-trans-4,12-cis-trienoate [peroxisome] + CoA [peroxisome] + H+ [peroxisome]
   Genes: ACOT2

316. (No3)
   8.4175e-07 prot_Q14032 [extracellular] + pmet_HMR_1279 [peroxisome] -> 3(S),10(R)-OH-octadeca-6-trans-4,12-cis-trienoate [peroxisome] + CoA [peroxisome] + H+ [peroxisome]
   Genes: BAAT

317. (No4)
   8.4175e-07 prot_Q8N9L9 [extracellular] + pmet_HMR_1279 [peroxisome] -> 3(S),10(R)-OH-octadeca-6-trans-4,12-cis-trienoate [peroxisome] + CoA [peroxisome] + H+ [peroxisome]
   Genes: ACOT4

318. (No5)
   8.4175e-07 prot_Q86TX2 [extracellular] + pmet_HMR_1279 [peroxisome] -> 3(S),10(R)-OH-octadeca-6-trans-4,12-cis-trienoate [peroxisome] + CoA [peroxisome] + H+ [peroxisome]
   Genes: ACOT1

319. (No6)
   1.5964e-07 prot_Q3I5F7 [extracellular] + pmet_HMR_1279 [peroxisome] -> 3(S),10(R)-OH-octadeca-6-trans-4,12-cis-trienoate [peroxisome] + CoA [peroxisome] + H+ [peroxisome]
   Genes: ACOT6

320. (No2)
   12.8601 prot_Q15067 [extracellular] + pmet_HMR_1271 [peroxisome] -> 5(S),12(R)-dihydroxy-eicosa-2,8-trans-6,14-cis-tetraenoyl-CoA [peroxisome] + H2O2 [peroxisome]
   Genes: ACOX1

321. (reversible) (No2)
   0.0095785 prot_Q96GR2 [extracellular] + pmet_HMR_1266_REV [peroxisome] -> 10,11-dihydro-LTB4-CoA [peroxisome] + AMP [peroxisome] + PPi [peroxisome]
   Genes: ACSBG1

322. (reversible) (No3)
   0.0095785 prot_O95573 [extracellular] + pmet_HMR_1266_REV [peroxisome] -> 10,11-dihydro-LTB4-CoA [peroxisome] + AMP [peroxisome] + PPi [peroxisome]
   Genes: ACSL3

323. (reversible) (No4)
   0.0095785 prot_Q5FVE4 [extracellular] + pmet_HMR_1266_REV [peroxisome] -> 10,11-dihydro-LTB4-CoA [peroxisome] + AMP [peroxisome] + PPi [peroxisome]
   Genes: ACSBG2

324. (reversible) (No5)
   0.0095785 prot_O14975 [extracellular] + pmet_HMR_1266_REV [peroxisome] -> 10,11-dihydro-LTB4-CoA [peroxisome] + AMP [peroxisome] + PPi [peroxisome]
   Genes: SLC27A2

325. (reversible) (No6)
   0.0095785 prot_P33121 [extracellular] + pmet_HMR_1266_REV [peroxisome] -> 10,11-dihydro-LTB4-CoA [peroxisome] + AMP [peroxisome] + PPi [peroxisome]
   Genes: ACSL1

326. (reversible) (No7)
   0.0095785 prot_Q9UKU0 [extracellular] + pmet_HMR_1266_REV [peroxisome] -> 10,11-dihydro-LTB4-CoA [peroxisome] + AMP [peroxisome] + PPi [peroxisome]
   Genes: ACSL6

327. (reversible) (No8)
   0.0095785 prot_Q9ULC5 [extracellular] + pmet_HMR_1266_REV [peroxisome] -> 10,11-dihydro-LTB4-CoA [peroxisome] + AMP [peroxisome] + PPi [peroxisome]
   Genes: ACSL5

328. (reversible) (No9)
   0.0095785 prot_A0A087WXM9 [extracellular] + pmet_HMR_1266_REV [peroxisome] -> 10,11-dihydro-LTB4-CoA [peroxisome] + AMP [peroxisome] + PPi [peroxisome]
   Genes: MEIKIN

329. (No2)
   1.5518e-06 prot_P16152 [extracellular] + pmet_HMR_1233 [peroxisome] -> 10,11-dihydro-LTB4 [peroxisome] + NADP+ [peroxisome]
   Genes: CBR1

330. (No3)
   1.5518e-06 prot_O75828 [extracellular] + pmet_HMR_1233 [peroxisome] -> 10,11-dihydro-LTB4 [peroxisome] + NADP+ [peroxisome]
   Genes: CBR3

331. (reversible) (arm)
   10,11-dihydro-12-oxo-LTB4 + H+ + NADPH -> pmet_HMR_1282_REV  (peroxisome)
   Genes: DHRS4 or CBR1 or CBR3

332. (reversible) (No1)
   1.5518e-06 prot_Q9BTZ2 [extracellular] + pmet_HMR_1282_REV [peroxisome] -> 10,11-dihydro-12-epi-LTB4 [peroxisome] + NADP+ [peroxisome]
   Genes: DHRS4

333. (arm)
   10,11-dihydro-12-epi-LTB4 + NADP+ -> pmet_HMR_1282  (peroxisome)
   Genes: DHRS4 or CBR1 or CBR3

334. (No1)
   1.1431e-06 prot_Q9BTZ2 [extracellular] + pmet_HMR_1282 [peroxisome] -> 10,11-dihydro-12-oxo-LTB4 [peroxisome] + H+ [peroxisome] + NADPH [peroxisome]
   Genes: DHRS4

335. (No2)
   1.1431e-06 prot_P16152 [extracellular] + pmet_HMR_1282 [peroxisome] -> 10,11-dihydro-12-oxo-LTB4 [peroxisome] + H+ [peroxisome] + NADPH [peroxisome]
   Genes: CBR1

336. (No3)
   1.1431e-06 prot_O75828 [extracellular] + pmet_HMR_1282 [peroxisome] -> 10,11-dihydro-12-oxo-LTB4 [peroxisome] + H+ [peroxisome] + NADPH [peroxisome]
   Genes: CBR3

337. (reversible) (No2)
   1.5518e-06 prot_P16152 [extracellular] + pmet_HMR_1282_REV [peroxisome] -> 10,11-dihydro-12-epi-LTB4 [peroxisome] + NADP+ [peroxisome]
   Genes: CBR1

338. (reversible) (No3)
   1.5518e-06 prot_O75828 [extracellular] + pmet_HMR_1282_REV [peroxisome] -> 10,11-dihydro-12-epi-LTB4 [peroxisome] + NADP+ [peroxisome]
   Genes: CBR3

339. (No2)
   4.7893e-05 prot_Q53GQ0 [extracellular] + pmet_HMR_1230 [peroxisome] -> 10,11-dihydro-12-oxo-LTB4 [peroxisome] + NAD+ [peroxisome]
   Genes: HSD17B12

340. (No3)
   4.9603e-05 prot_Q5HYJ1 [extracellular] + pmet_HMR_1230 [peroxisome] -> 10,11-dihydro-12-oxo-LTB4 [peroxisome] + NAD+ [peroxisome]
   Genes: TECRL

341. (reversible) (No2)
   2.8935e-08 prot_Q9H4Y5 [extracellular] + pmet_HMR_1122_REV [peroxisome] -> 12-keto-LTB4 [peroxisome] + GSH [peroxisome]
   Genes: GSTO2

342. (reversible) (No3)
   2.8935e-08 prot_P09211 [extracellular] + pmet_HMR_1122_REV [peroxisome] -> 12-keto-LTB4 [peroxisome] + GSH [peroxisome]
   Genes: GSTP1

343. (reversible) (No4)
   2.8935e-08 prot_Q99735 [extracellular] + pmet_HMR_1122_REV [peroxisome] -> 12-keto-LTB4 [peroxisome] + GSH [peroxisome]
   Genes: MGST2

344. (reversible) (No5)
   2.8935e-08 prot_O43708 [extracellular] + pmet_HMR_1122_REV [peroxisome] -> 12-keto-LTB4 [peroxisome] + GSH [peroxisome]
   Genes: GSTZ1

345. (reversible) (No6)
   2.8935e-08 prot_P0CG30 [extracellular] + pmet_HMR_1122_REV [peroxisome] -> 12-keto-LTB4 [peroxisome] + GSH [peroxisome]
   Genes: GSTT2B

346. (reversible) (No7)
   2.8935e-08 prot_P09488 [extracellular] + pmet_HMR_1122_REV [peroxisome] -> 12-keto-LTB4 [peroxisome] + GSH [peroxisome]
   Genes: GSTM1

347. (reversible) (No8)
   2.8935e-08 prot_P46439 [extracellular] + pmet_HMR_1122_REV [peroxisome] -> 12-keto-LTB4 [peroxisome] + GSH [peroxisome]
   Genes: GSTM5

348. (reversible) (No9)
   2.8935e-08 prot_P21266 [extracellular] + pmet_HMR_1122_REV [peroxisome] -> 12-keto-LTB4 [peroxisome] + GSH [peroxisome]
   Genes: GSTM3

349. (reversible) (No10)
   2.8935e-08 prot_O14880 [extracellular] + pmet_HMR_1122_REV [peroxisome] -> 12-keto-LTB4 [peroxisome] + GSH [peroxisome]
   Genes: MGST3

350. (reversible) (No11)
   3.7037e-06 prot_O14684 [extracellular] + pmet_HMR_1122_REV [peroxisome] -> 12-keto-LTB4 [peroxisome] + GSH [peroxisome]
   Genes: PTGES

351. (reversible) (No12)
   2.8935e-08 prot_P78417 [extracellular] + pmet_HMR_1122_REV [peroxisome] -> 12-keto-LTB4 [peroxisome] + GSH [peroxisome]
   Genes: GSTO1

352. (reversible) (No13)
   2.8935e-08 prot_O60760 [extracellular] + pmet_HMR_1122_REV [peroxisome] -> 12-keto-LTB4 [peroxisome] + GSH [peroxisome]
   Genes: HPGDS

353. (reversible) (No14)
   2.8935e-08 prot_Q03013 [extracellular] + pmet_HMR_1122_REV [peroxisome] -> 12-keto-LTB4 [peroxisome] + GSH [peroxisome]
   Genes: GSTM4

354. (reversible) (No15)
   2.8935e-08 prot_O15217 [extracellular] + pmet_HMR_1122_REV [peroxisome] -> 12-keto-LTB4 [peroxisome] + GSH [peroxisome]
   Genes: GSTA4

355. (reversible) (No16)
   2.8935e-08 prot_Q16772 [extracellular] + pmet_HMR_1122_REV [peroxisome] -> 12-keto-LTB4 [peroxisome] + GSH [peroxisome]
   Genes: GSTA3

356. (reversible) (No17)
   2.8935e-08 prot_Q7RTV2 [extracellular] + pmet_HMR_1122_REV [peroxisome] -> 12-keto-LTB4 [peroxisome] + GSH [peroxisome]
   Genes: GSTA5

357. (reversible) (No18)
   2.8935e-08 prot_Q9Y2Q3 [extracellular] + pmet_HMR_1122_REV [peroxisome] -> 12-keto-LTB4 [peroxisome] + GSH [peroxisome]
   Genes: GSTK1

358. (reversible) (No19)
   2.8935e-08 prot_P28161 [extracellular] + pmet_HMR_1122_REV [peroxisome] -> 12-keto-LTB4 [peroxisome] + GSH [peroxisome]
   Genes: GSTM2

359. (reversible) (No20)
   2.8935e-08 prot_P08263 [extracellular] + pmet_HMR_1122_REV [peroxisome] -> 12-keto-LTB4 [peroxisome] + GSH [peroxisome]
   Genes: GSTA1

360. (reversible) (No21)
   2.8935e-08 prot_P09210 [extracellular] + pmet_HMR_1122_REV [peroxisome] -> 12-keto-LTB4 [peroxisome] + GSH [peroxisome]
   Genes: GSTA2

361. (reversible) (arm)
   12-oxo-c-LTB3 + H+ + NADPH -> pmet_HMR_1125_REV  (peroxisome)
   Genes: DHRS4 or CBR1 or CBR3

362. (reversible) (No1)
   1.5518e-06 prot_Q9BTZ2 [extracellular] + pmet_HMR_1125_REV [peroxisome] -> 10,11-dihydro-12R-hydroxy-LTC4 [peroxisome] + NADP+ [peroxisome]
   Genes: DHRS4

363. (arm)
   10,11-dihydro-12R-hydroxy-LTC4 + NADP+ -> pmet_HMR_1125  (peroxisome)
   Genes: DHRS4 or CBR1 or CBR3

364. (No1)
   1.1431e-06 prot_Q9BTZ2 [extracellular] + pmet_HMR_1125 [peroxisome] -> 12-oxo-c-LTB3 [peroxisome] + H+ [peroxisome] + NADPH [peroxisome]
   Genes: DHRS4

365. (No2)
   1.1431e-06 prot_P16152 [extracellular] + pmet_HMR_1125 [peroxisome] -> 12-oxo-c-LTB3 [peroxisome] + H+ [peroxisome] + NADPH [peroxisome]
   Genes: CBR1

366. (No3)
   1.1431e-06 prot_O75828 [extracellular] + pmet_HMR_1125 [peroxisome] -> 12-oxo-c-LTB3 [peroxisome] + H+ [peroxisome] + NADPH [peroxisome]
   Genes: CBR3

367. (reversible) (No2)
   1.5518e-06 prot_P16152 [extracellular] + pmet_HMR_1125_REV [peroxisome] -> 10,11-dihydro-12R-hydroxy-LTC4 [peroxisome] + NADP+ [peroxisome]
   Genes: CBR1

368. (reversible) (No3)
   1.5518e-06 prot_O75828 [extracellular] + pmet_HMR_1125_REV [peroxisome] -> 10,11-dihydro-12R-hydroxy-LTC4 [peroxisome] + NADP+ [peroxisome]
   Genes: CBR3

369. (No2)
   2.0276e-07 prot_Q9H4Y5 [extracellular] + pmet_HMR_1122 [peroxisome] -> 12-oxo-c-LTB3 [peroxisome]
   Genes: GSTO2

370. (No3)
   2.0276e-07 prot_P09211 [extracellular] + pmet_HMR_1122 [peroxisome] -> 12-oxo-c-LTB3 [peroxisome]
   Genes: GSTP1

371. (No4)
   2.0276e-07 prot_Q99735 [extracellular] + pmet_HMR_1122 [peroxisome] -> 12-oxo-c-LTB3 [peroxisome]
   Genes: MGST2

372. (No5)
   2.0276e-07 prot_O43708 [extracellular] + pmet_HMR_1122 [peroxisome] -> 12-oxo-c-LTB3 [peroxisome]
   Genes: GSTZ1

373. (No6)
   2.0276e-07 prot_P0CG30 [extracellular] + pmet_HMR_1122 [peroxisome] -> 12-oxo-c-LTB3 [peroxisome]
   Genes: GSTT2B

374. (No7)
   2.0276e-07 prot_P09488 [extracellular] + pmet_HMR_1122 [peroxisome] -> 12-oxo-c-LTB3 [peroxisome]
   Genes: GSTM1

375. (No8)
   2.0276e-07 prot_P46439 [extracellular] + pmet_HMR_1122 [peroxisome] -> 12-oxo-c-LTB3 [peroxisome]
   Genes: GSTM5

376. (No9)
   2.0276e-07 prot_P21266 [extracellular] + pmet_HMR_1122 [peroxisome] -> 12-oxo-c-LTB3 [peroxisome]
   Genes: GSTM3

377. (No10)
   2.0276e-07 prot_O14880 [extracellular] + pmet_HMR_1122 [peroxisome] -> 12-oxo-c-LTB3 [peroxisome]
   Genes: MGST3

378. (No11)
   3.7037e-06 prot_O14684 [extracellular] + pmet_HMR_1122 [peroxisome] -> 12-oxo-c-LTB3 [peroxisome]
   Genes: PTGES

379. (No12)
   2.0276e-07 prot_P78417 [extracellular] + pmet_HMR_1122 [peroxisome] -> 12-oxo-c-LTB3 [peroxisome]
   Genes: GSTO1

380. (No13)
   2.0276e-07 prot_O60760 [extracellular] + pmet_HMR_1122 [peroxisome] -> 12-oxo-c-LTB3 [peroxisome]
   Genes: HPGDS

381. (No14)
   2.0276e-07 prot_Q03013 [extracellular] + pmet_HMR_1122 [peroxisome] -> 12-oxo-c-LTB3 [peroxisome]
   Genes: GSTM4

382. (No15)
   2.0276e-07 prot_O15217 [extracellular] + pmet_HMR_1122 [peroxisome] -> 12-oxo-c-LTB3 [peroxisome]
   Genes: GSTA4

383. (No16)
   2.0276e-07 prot_Q16772 [extracellular] + pmet_HMR_1122 [peroxisome] -> 12-oxo-c-LTB3 [peroxisome]
   Genes: GSTA3

384. (No17)
   2.0276e-07 prot_Q7RTV2 [extracellular] + pmet_HMR_1122 [peroxisome] -> 12-oxo-c-LTB3 [peroxisome]
   Genes: GSTA5

385. (No18)
   2.0276e-07 prot_Q9Y2Q3 [extracellular] + pmet_HMR_1122 [peroxisome] -> 12-oxo-c-LTB3 [peroxisome]
   Genes: GSTK1

386. (No19)
   2.0276e-07 prot_P28161 [extracellular] + pmet_HMR_1122 [peroxisome] -> 12-oxo-c-LTB3 [peroxisome]
   Genes: GSTM2

387. (No20)
   2.0276e-07 prot_P08263 [extracellular] + pmet_HMR_1122 [peroxisome] -> 12-oxo-c-LTB3 [peroxisome]
   Genes: GSTA1

388. (No21)
   2.0276e-07 prot_P09210 [extracellular] + pmet_HMR_1122 [peroxisome] -> 12-oxo-c-LTB3 [peroxisome]
   Genes: GSTA2

389. (No2)
   1.1431e-06 prot_P16152 [extracellular] + pmet_HMR_1105 [peroxisome] -> 12-keto-LTB4 [peroxisome] + H+ [peroxisome] + NADPH [peroxisome]
   Genes: CBR1

390. (No3)
   1.1431e-06 prot_O75828 [extracellular] + pmet_HMR_1105 [peroxisome] -> 12-keto-LTB4 [peroxisome] + H+ [peroxisome] + NADPH [peroxisome]
   Genes: CBR3

391. (arm)
   leukotriene B4 + NAD+ -> pmet_HMR_1106  (peroxisome)
   Genes: DHRS4 or CBR1 or CBR3

392. (No1)
   1.1292e-06 prot_Q9BTZ2 [extracellular] + pmet_HMR_1106 [peroxisome] -> 12-keto-LTB4 [peroxisome] + H+ [peroxisome] + NADH [peroxisome]
   Genes: DHRS4

393. (No2)
   1.1292e-06 prot_P16152 [extracellular] + pmet_HMR_1106 [peroxisome] -> 12-keto-LTB4 [peroxisome] + H+ [peroxisome] + NADH [peroxisome]
   Genes: CBR1

394. (No3)
   1.1292e-06 prot_O75828 [extracellular] + pmet_HMR_1106 [peroxisome] -> 12-keto-LTB4 [peroxisome] + H+ [peroxisome] + NADH [peroxisome]
   Genes: CBR3

395. (arm)
   H+ + leukotriene B4 + NADPH + O2 -> pmet_HMR_1127  (mitochondria)
   Genes: CYP4F11 or CYP4F22 or CYP4F2 or CYP4F8 or CYP4F3

396. (No1)
   0.0006065 prot_Q9HBI6 [extracellular] + pmet_HMR_1127 [mitochondria] -> 20-OH-LTB4 [mitochondria] + H2O [mitochondria] + NADP+ [mitochondria]
   Genes: CYP4F11

397. (arm)
   20-OH-LTB4 + NAD+ -> pmet_HMR_1130  (mitochondria)
   Genes: ADHFE1 or ADH6 or ADH1A or ADH7 or ADH1B or ADH5 or ADH4 or ADH1C

398. (No1)
   0.0064977 prot_Q8IWW8 [extracellular] + pmet_HMR_1130 [mitochondria] -> 20-oxo-LTB4 [mitochondria] + H+ [mitochondria] + NADH [mitochondria]
   Genes: ADHFE1

399. (reversible) (arm)
   20-oxo-LTB4 + H+ + NADH -> pmet_HMR_1130_REV  (mitochondria)
   Genes: ADHFE1 or ADH6 or ADH1A or ADH7 or ADH1B or ADH5 or ADH4 or ADH1C

400. (reversible) (No1)
   0.0064977 prot_Q8IWW8 [extracellular] + pmet_HMR_1130_REV [mitochondria] -> 20-OH-LTB4 [mitochondria] + NAD+ [mitochondria]
   Genes: ADHFE1

401. (reversible) (No2)
   3.1281e-05 prot_P28332 [extracellular] + pmet_HMR_1130_REV [mitochondria] -> 20-OH-LTB4 [mitochondria] + NAD+ [mitochondria]
   Genes: ADH6

402. (reversible) (No3)
   3.1281e-05 prot_P07327 [extracellular] + pmet_HMR_1130_REV [mitochondria] -> 20-OH-LTB4 [mitochondria] + NAD+ [mitochondria]
   Genes: ADH1A

403. (reversible) (No4)
   3.1281e-05 prot_P40394 [extracellular] + pmet_HMR_1130_REV [mitochondria] -> 20-OH-LTB4 [mitochondria] + NAD+ [mitochondria]
   Genes: ADH7

404. (reversible) (No5)
   3.1281e-05 prot_P00325 [extracellular] + pmet_HMR_1130_REV [mitochondria] -> 20-OH-LTB4 [mitochondria] + NAD+ [mitochondria]
   Genes: ADH1B

405. (reversible) (No6)
   5.4466e-07 prot_P11766 [extracellular] + pmet_HMR_1130_REV [mitochondria] -> 20-OH-LTB4 [mitochondria] + NAD+ [mitochondria]
   Genes: ADH5

406. (reversible) (No7)
   3.1281e-05 prot_P08319 [extracellular] + pmet_HMR_1130_REV [mitochondria] -> 20-OH-LTB4 [mitochondria] + NAD+ [mitochondria]
   Genes: ADH4